Alistipes putredinis DSM 17216 (cgj-tang/MAMBO_MCMC_run): Folate Metabolism
Organism: Alistipes putredinis DSM 17216
12 reactions and 8 genes.
The model file names no subsystems; reactions are grouped by the subsystem or pathway that their identifiers have in BiGG, VMH, KEGG or MetaCyc, so a group may be only a fragment of its pathway.

1. alkaline phosphatase (Dihydroneopterin) (AKP1), EC 3.1.3.1
   7,8-dihydroneopterin 3'-triphosphate(4-) + 3 H2O → Dihydroneopterin + 2 H+ + 3 phosphate  (cytosol)
   Genes: g.1522.peg.370

2. dihydropteroate synthase (FOLD3), EC 2.5.1.15
   2-Amino-4-hydroxy-6-hydroxymethyl-7,8-dihydropteridine diphosphate + 4-Aminobenzoate → Dihydropteroate + Diphosphate  (cytosol)
   Genes: g.1522.peg.841

3. 5-formethyltetrahydrofolate cyclo-ligase (FTHFCL), EC 6.3.3.2
   5-formyltetrahydrofolate(2-) + ATP → ADP + 5,10-Methenyltetrahydrofolate + phosphate  (cytosol)
   Genes: g.1522.peg.1673

4. methenyltetrahydrofolate cyclohydrolase (MTHFC), EC 3.5.4.9
   H2O + 5,10-Methenyltetrahydrofolate ⇌ 10-Formyltetrahydrofolate + H+  (cytosol)
   Genes: (g.1522.peg.1629 and g.1522.peg.1629) or g.1522.peg.864

5. folylpolyglutamate synthetase (10fthf) (FPGS7), EC 6.3.2.17
   10-Formyltetrahydrofolate + ATP + 4 L-glutamate(1-) → 10-formyltetrahydrofolate-[Glu](5) + ADP + 3 H2O + H+ + phosphate  (cytosol)
   Genes: g.1522.peg.1154 and g.1522.peg.1154

6. methylenetetrahydrofolate dehydrogenase (NADP) (MTHFD), EC 1.5.1.5
   5,10-Methylenetetrahydrofolate + NADP+ ⇌ 5,10-Methenyltetrahydrofolate + NADPH  (cytosol)
   Genes: g.1522.peg.1629 and g.1522.peg.1629

7. Glutamate formiminotransferase (EC 2.1.2.5) @ Glutamate formyltransferase (GLUFORT)
   5-Formiminotetrahydrofolate + L-glutamate(1-) ⇌ N-Formimidoyl-L-glutamate + H+ + 5,6,7,8-Tetrahydrofolate  (cytosol)
   Genes: g.1522.peg.1896

8. tetrahydrofolate NAD oxidoreductase (FOLR3), EC 1.5.1.3
   2 NAD+ + 5,6,7,8-Tetrahydrofolate ⇌ Folate + H+ + 2 NADH  (cytosol)

9. TetrahydrofolateL-glutamate gamma-ligase (ADP-forming) (FPGS_tm), EC 6.3.2.17
   ATP + L-glutamate(1-) + 5,6,7,8-Tetrahydrofolate → ADP + H+ + phosphate + Tetrahydrofolyl-[Glu](2)  (cytosol)
   Genes: g.1522.peg.1154 and g.1522.peg.1154

10. Formate-tetrahydrofolate ligase (FTHFL), EC 6.3.2.17
   ATP + Formate + 5,6,7,8-Tetrahydrofolate → 10-Formyltetrahydrofolate + ADP + phosphate  (cytosol)
   Genes: g.1522.peg.864

11. methylenetetrahydrofolate reductase NADPH2 (METFR), EC 1.5.1.20
   5-Methyltetrahydrofolate + NADP+ ⇌ 2 H+ + 5,10-Methylenetetrahydrofolate + NADPH  (cytosol)
   Genes: g.1522.peg.614

12. 5-methyltetrahydrofolate:NAD+ oxidoreductase One carbon pool by folate / Methane metabolism EC:1.5.1.20 (r0792)
   5-Methyltetrahydrofolate + NAD+ ⇌ 2 H+ + 5,10-Methylenetetrahydrofolate + NADH  (cytosol)
   Genes: g.1522.peg.614